Pentose and glucuronate interconversions in Escherichia coli P0302293 4
Subsystem of AGORA2 Escherichia coli P0302293 4, a genome-scale metabolic model of Escherichia coli P0302293 4, version 2.01. It holds 16 reactions and 15 genes.

1. arabinose-5-phosphate isomerase (A5PISO), EC 5.3.1.13
   D-ribulose 5-phosphate(2-) <=> D-Arabinose 5-phosphate  (cytosol)
   Genes: ECP03022934_RS20125

2. altronate hydrolase (ALTRH), EC 4.2.1.7
   D-Altronate => 2-Dehydro-3-deoxy-D-gluconate + H2O  (cytosol)
   Genes: ECP03022934_RS19575

3. 2-dehydro-3-deoxygluconokinase (DDGLK), EC 2.7.1.178, 2.7.1.45
   2-Dehydro-3-deoxy-D-gluconate + ATP => 2-Dehydro-3-deoxy-D-gluconate 6-phosphate + ADP + H+  (cytosol)
   Genes: ECP03022934_RS21645

4. L-arabinose isomerase (ARAI), EC 5.3.1.4
   L-arabinose <=> L-Ribulose  (cytosol)
   Genes: ECP03022934_RS01700

5. glucuronate isomerase (D-glucuronate) (GUI1), EC 5.3.1.12
   D-glucuronate <=> D-Fructuronate  (cytosol)
   Genes: ECP03022934_RS19580

6. Mannonate oxidoreductase (MANAO), EC 1.1.1.57
   D-Mannonate + NAD+ <=> D-Fructuronate + H+ + NADH  (cytosol)
   Genes: ECP03022934_RS09610 or ECP03022934_RS26350

7. glucuronate isomerase (D-galacturonate) (GUI2), EC 5.3.1.12
   D-Galacturonate <=> D-Tagaturonate  (cytosol)
   Genes: ECP03022934_RS19580

8. tagaturonate reductase (TAGURr), EC 1.1.1.58
   D-Altronate + NAD+ <=> H+ + NADH + D-Tagaturonate  (cytosol)
   Genes: ECP03022934_RS09470

9. 3-keto-L-gulonate 6-phosphate decarboxylase (KG6PDC), EC 4.1.1.85
   3-keto-L-gulonate-6-phosphate + H+ => CO2 + L-Xylulose 5-phosphate  (cytosol)
   Genes: ECP03022934_RS25205

10. L-ribulose-5-phosphate 3-epimerase (RB5PE), EC 5.1.3.22, 5.-.-.-
   L-Ribulose 5-phosphate <=> L-Xylulose 5-phosphate  (cytosol)
   Genes: 1116075.3.4101_38.peg

11. D-mannonate hydrolyase (MNNH), EC 4.2.1.8
   D-Mannonate => 2-Dehydro-3-deoxy-D-gluconate + H2O  (cytosol)
   Genes: ECP03022934_RS26345

12. L-ribulose-phosphate 4-epimerase (RBP4E), EC 5.1.3.4
   L-Ribulose 5-phosphate <=> D-xylulose 5-phosphate(2-)  (cytosol)
   Genes: ECP03022934_RS01695

13. Rhamnulokinase (RMK2), EC 2.7.1.5
   ATP + L-xylulose <=> ADP + H+ + L-Xylulose 1-phosphate  (cytosol)
   Genes: ECP03022934_RS23715

14. xylose isomerase (XYLI1), EC 5.3.1.5
   aldehydo-D-xylose <=> D-xylulose  (cytosol)
   Genes: ECP03022934_RS21870

15. 3-Dehydro-L-gulonate:NAD+ 2-oxidoreductase (3DGUR), EC 1.1.1.130
   3-dehydro-L-gulonate + NADP+ <=> (4R,5S)-4,5,6-trihydroxy-2,3-dioxohexanoate + H+ + NADPH  (cytosol)
   Genes: ECP03022934_RS21945

16. 2,3 dioxo-L-gulonate reductase (DOGULNR), EC 1.1.1.-
   (4R,5S)-4,5,6-trihydroxy-2,3-dioxohexanoate + H+ + NADH => 3-dehydro-L-gulonate + NAD+  (cytosol)
   Genes: ECP03022934_RS21945

Genes: ECP03022934_RS21945, ECP03022934_RS20125, ECP03022934_RS19575, ECP03022934_RS01700, ECP03022934_RS21645, ECP03022934_RS19580, ECP03022934_RS25205, ECP03022934_RS09610, ECP03022934_RS26350, ECP03022934_RS26345, 1116075.3.4101_38.peg, ECP03022934_RS01695, ECP03022934_RS23715, ECP03022934_RS09470, ECP03022934_RS21870